Pseudomonas putida GB-1 (ModelSEED/ProjectNotebooks): Reactions with no subsystem (part 1 of 3)
Organism: Pseudomonas putida
401 reactions and 305 genes.

1. 4-amino-5-hydroxymethyl-2-methylpyrimidine synthetase
   AIR + H2O <=> 0.5 O2 + 2 H+ + Phosphate + Glycolaldehyde + Toxopyrimidine  (cytosol)
   Genes: peg_4943

2. Glycolate oxidase
   Ubiquinone-8 + Glycolate <=> Glyoxalate + Ubiquinol-8  (cytosol)
   Genes: peg_2144 and peg_2143 and peg_2142

3. aldehyde dehydrogenase (glyoxylate, NAD)
   Glyoxalate + H2O + NAD <=> Oxalate + 2 H+ + NADH  (cytosol)
   Genes: peg_5138 or peg_3225 or peg_585 or peg_2247 or peg_3099 or peg_5295 or peg_2457 or peg_1856 or peg_4083

4. D-Mannose-6-phosphate ketol-isomerase, EC 5.3.1.8
   D-mannose-6-phosphate <=> D-fructose-6-phosphate  (cytosol)
   Genes: peg_4885 or peg_4542

5. D-Glucose-6-phosphate ketol-isomerase, EC 5.3.1.9
   D-glucose-6-phosphate <=> D-fructose-6-phosphate  (cytosol)
   Genes: peg_4670

6. diacylglycerol kinase (n-C16:1), EC 2.7.1.107
   1,2-Diacyl-sn-glycerol dihexadec-9-enoyl + ATP <=> ADP + 1,2-dihexadec-9-enoyl-sn-glycerol 3-phosphate  (cytosol)
   Genes: peg_1229

7. CDP-diacylglycerol synthetase (n-C16:1), EC 2.7.7.41
   CTP + 1,2-dihexadec-9-enoyl-sn-glycerol 3-phosphate <=> CDP-1,2-dihexadec-9-enoylglycerol + PPi  (cytosol)
   Genes: peg_1143

8. Phosphatidylglycerol synthase (n-C16:1), EC 2.7.8.5
   CDP-1,2-dihexadec-9-enoylglycerol + Glycerol-3-phosphate <=> CMP + Phosphatidylglycerophosphate dihexadec-9-enoyl  (cytosol)
   Genes: peg_3645

9. phosphatidylglycerol phosphate phosphatase (n-C16:1), EC 3.1.3.27
   H2O + Phosphatidylglycerophosphate dihexadec-9-enoyl => Phosphatidylglycerol dihexadec-9-enoyl + H+ + Phosphate  (cytosol)
   Genes: peg_561

10. Phosphatidylserine syntase (n-C16:1), EC 2.7.8.8
   CDP-1,2-dihexadec-9-enoylglycerol + L-Serine => CMP + H+ + phosphatidylserine dihexadec-9-enoyl  (cytosol)
   Genes: peg_4645

11. Phosphatidylserine decarboxylase (n-C16:1), EC 4.1.1.65
   2 H+ + phosphatidylserine dihexadec-9-enoyl <=> phosphatidylethanolamine dihexadec-9enoyl + CO2  (cytosol)
   Genes: peg_4929

12. diacylglycerol kinase (n-C16:0), EC 2.7.1.107
   ATP + 1,2-Diacyl-sn-glycerol dihexadecanoyl <=> 1,2-dihexadecanoyl-sn-glycerol 3-phosphate + ADP  (cytosol)
   Genes: peg_1229

13. CDP-diacylglycerol synthetase (n-C16:0), EC 2.7.7.41
   CTP + 1,2-dihexadecanoyl-sn-glycerol 3-phosphate <=> PPi + CDP-1,2-dihexadecanoylglycerol  (cytosol)
   Genes: peg_1143

14. Phosphatidylglycerol synthase (n-C16:0), EC 2.7.8.5
   Glycerol-3-phosphate + CDP-1,2-dihexadecanoylglycerol <=> CMP + Phosphatidylglycerophosphate dihexadecanoyl  (cytosol)
   Genes: peg_3645

15. phosphatidylglycerol phosphate phosphatase (n-C16:0), EC 3.1.3.27
   H2O + Phosphatidylglycerophosphate dihexadecanoyl => H+ + Phosphate + Phosphatidylglycerol dihexadecanoyl  (cytosol)
   Genes: peg_561

16. palmitoyl-cardiolipin synthase
   2 Phosphatidylglycerol dihexadecanoyl <=> Glycerol + Palmitoylcardiolipin (B. subtilis)  (cytosol)
   Genes: peg_5379 or peg_4431 or peg_5293 or peg_2615

17. Glycerophosphodiester phosphodiesterase (Glycerophosphoglycerol), EC 3.1.4.46
   H2O + Glycerophosphoglycerol <=> Glycerol + Glycerol-3-phosphate  (cytosol)
   Genes: peg_1680

18. Phosphatidylglycerol synthase (n-C18:1), EC 2.7.8.5
   CDP-1,2-dioctadec-11-enoylglycerol + Glycerol-3-phosphate <=> CMP + Phosphatidylglycerophosphate dioctadec-11-enoyl  (cytosol)
   Genes: peg_3645

19. phosphatidylglycerol phosphate phosphatase (n-C18:1), EC 3.1.3.27
   H2O + Phosphatidylglycerophosphate dioctadec-11-enoyl => Phosphatidylglycerol dioctadec-11-enoyl + H+ + Phosphate  (cytosol)
   Genes: peg_561

20. Phosphatidylglycerol synthase (n-C18:0), EC 2.7.8.5
   Glycerol-3-phosphate + CDP-1,2-dioctadecanoylglycerol <=> CMP + Phosphatidylglycerophosphate dioctadecanoyl  (cytosol)
   Genes: peg_3645

21. phosphatidylglycerol phosphate phosphatase (n-C18:0), EC 3.1.3.27
   H2O + Phosphatidylglycerophosphate dioctadecanoyl => H+ + Phosphate + Phosphatidylglycerol dioctadecanoyl  (cytosol)
   Genes: peg_561

22. stearoyl-cardiolipin synthase
   2 Phosphatidylglycerol dioctadecanoyl <=> Stearoylcardiolipin (B. subtilis) + Glycerol  (cytosol)
   Genes: peg_5379 or peg_4431 or peg_5293 or peg_2615

23. isohexadecanoyl-cardiolipin synthase
   2 Diisohexadecanoylphosphatidylglycerol <=> Isohexadecanoylcardiolipin (B. subtilis) + Glycerol  (cytosol)
   Genes: peg_5379 or peg_4431 or peg_5293 or peg_2615

24. anteisopentadecanoyl-cardiolipin synthase
   2 Dianteisopentadecanoylphosphatidylglycerol <=> Glycerol + Anteisopentadecanoylcardiolipin (B. subtilis)  (cytosol)
   Genes: peg_5379 or peg_4431 or peg_5293 or peg_2615

25. isopentadecanoyl-cardiolipin synthase
   2 Diisopentadecanoylphosphatidylglycerol <=> Isopentadecanoylcardiolipin (B. subtilis) + Glycerol  (cytosol)
   Genes: peg_5379 or peg_4431 or peg_5293 or peg_2615

26. myristoyl-cardiolipin synthase
   2 Phosphatidylglycerol ditetradecanoyl <=> Myristoylcardiolipin (B. subtilis) + Glycerol  (cytosol)
   Genes: peg_5379 or peg_4431 or peg_5293 or peg_2615

27. isotetradecanoyl-cardiolipin synthase
   2 Diisotetradecanoylphosphatidylglycerol <=> Isotetradecanoylcardiolipin (B. subtilis) + Glycerol  (cytosol)
   Genes: peg_5379 or peg_4431 or peg_5293 or peg_2615

28. anteisoheptadecanoyl-cardiolipin synthase
   2 Dianteisoheptadecanoylphosphatidylglycerol <=> Anteisoheptadecanoylcardiolipin (B. subtilis) + Glycerol  (cytosol)
   Genes: peg_5379 or peg_4431 or peg_5293 or peg_2615

29. isoheptadecanoyl-cardiolipin synthase
   2 Diisoheptadecanoylphosphatidylglycerol <=> Isoheptadecanoylcardiolipin (B. subtilis) + Glycerol  (cytosol)
   Genes: peg_5379 or peg_4431 or peg_5293 or peg_2615

30. Biomass
   5.20996e-06 5-Methyltetrahydrofolate + 5.92698e-06 Isoheptadecanoylcardiolipin (B. subtilis) + 1.11259e-05 Diisoheptadecanoylphosphatidylglycerol + 1.11557e-05 phosphatidylethanolamine dioctadecanoyl + 2.48016e-05 Sulfate + 3.04081e-06 FAD + 6.88137e-06 AMP + 5.95238e-05 Ca2+ + 4.2517e-05 Fe2+ + 3.15338e-05 Peptidoglycan polymer (n subunits) + 3.32535e-06 Menaquinone 8 + 9.92063e-05 Mg + 1.0725e-05 Phosphatidylglycerol dioctadecanoyl + 3.5966e-06 NAD + 6.66933e-06 ACP + 3.11643e-06 CoA + 7.39426e-06 CMP + 9.67867e-06 Pyridoxal phosphate + 4.329e-05 Mn2+ + 5.39898e-06 GDP + 5.37461e-06 Tetrahydrofolate + 3.21316e-06 NADP + 3.39167e-06 2-Demethylmenaquinone 8 + 5.93754e-06 CDP + 0.025 DNA + 5.69995e-06 Stearoylcardiolipin (B. subtilis) + 6.57722e-06 GMP + 1.11259e-05 Dianteisoheptadecanoylphosphatidylglycerol + 4.03551e-05 Co2+ + 6.76407e-05 Bactoprenyl diphosphate + 5.62873e-06 TPP + 6.33232e-06 Riboflavin + 1.15902e-05 Dianteisoheptadecanoylphosphatidylethanolamine + 0.5 Protein + 5.92698e-06 Anteisoheptadecanoylcardiolipin (B. subtilis) + 6.10501e-05 K+ + 1.49844e-05 core oligosaccharide lipid A + 0.05 mRNA + 5.0551e-06 10-Formyltetrahydrofolate + 5.9673e-06 S-Adenosyl-L-methionine + 4.57875e-06 GTP + 1.60875e-05 Spermidine + 1.15902e-05 Diisoheptadecanoylphosphatidylethanolamine + 3.663e-05 Zn2+ + 1.50789e-06 Calomide + 40 H2O + 6.80272e-05 Cl- + 1.35281e-05 PPi + 3.27955e-06 Ubiquinone-8 + 4.96032e-06 CTP + 40 ATP + 4.2517e-05 fe3 + 3.77929e-05 Cu2+ => 1.50789e-06 Cobinamide + Biomass + 40 H+ + 40 Phosphate + 40 ADP + 1.50789e-06 Dimethylbenzimidazole + 6.66933e-06 apo-ACP + 3.15338e-05 Peptidoglycan polymer (n-1 subunits)  (cytosol)
   Genes: BOF

31. Peptidoglycan subunit synthesis
   Peptidoglycan polymer (n-1 subunits) + Undecaprenyl-diphospho-N-acetylmuramoyl--N-acetylglucosamine-L-ala-D-glu-meso-2-6-diaminopimeloyl-D-ala-D-ala <=> Peptidoglycan polymer (n subunits) + Bactoprenyl diphosphate  (cytosol)
   Genes: peg_4651 or peg_5102 or peg_612

32. Lysophospholipase L2 (2-acylglycerophosphotidate, n-C18:0)
   2-octadecanoyl-sn-glycerol 3-phosphate + H2O <=> ocdca_C18H35O2 + H+ + Glycerol-3-phosphate  (cytosol)
   Genes: peg_4032 or peg_5180

33. Lysophospholipase L1 (2-acylglycerophosphotidate, n-C18:0) (periplasm)
   1-octadecanoyl-sn-glycerol 3-phosphate + H2O <=> ocdca_C18H35O2 + H+ + Glycerol-3-phosphate  (cytosol)
   Genes: peg_4032 or peg_5180

34. Phosphatidylglycerol synthase (n-C14:0), EC 2.7.8.5
   CDP-1,2-ditetradecanoylglycerol + Glycerol-3-phosphate <=> CMP + Phosphatidylglycerophosphate ditetradecanoyl  (cytosol)
   Genes: peg_3645

35. phosphatidylglycerol phosphate phosphatase (n-C14:0), EC 3.1.3.27
   H2O + Phosphatidylglycerophosphate ditetradecanoyl => H+ + Phosphate + Phosphatidylglycerol ditetradecanoyl  (cytosol)
   Genes: peg_561

36. Phosphatidylglycerol synthase (n-C12:0), EC 2.7.8.5
   CDP-1,2-didodecanoylglycerol + Glycerol-3-phosphate <=> Phosphatidylglycerophosphate didodecanoyl + CMP  (cytosol)
   Genes: peg_3645

37. phosphatidylglycerol phosphate phosphatase (n-C14:0), EC 3.1.3.27
   Phosphatidylglycerophosphate didodecanoyl + H2O => H+ + Phosphate + Phosphatidylglycerol didodecanoyl  (cytosol)
   Genes: peg_561

38. Phosphatidylglycerol synthase (n-C14:1), EC 2.7.8.5
   Glycerol-3-phosphate + CDP-1,2-ditetradec-7-enoylglycerol <=> CMP + Phosphatidylglycerophosphate ditetradec-7-enoyl  (cytosol)
   Genes: peg_3645

39. phosphatidylglycerol phosphate phosphatase (n-C14:1), EC 3.1.3.27
   H2O + Phosphatidylglycerophosphate ditetradec-7-enoyl => Phosphatidylglycerol ditetradec-7-enoyl + H+ + Phosphate  (cytosol)
   Genes: peg_561

40. Lysophospholipase L1 (2-acylglycerophosphotidate, n-C14:0) (periplasm), EC 3.1.1.5
   1-tetradecanoyl-sn-glycerol 3-phosphate + H2O <=> H+ + Myristic acid + Glycerol-3-phosphate  (cytosol)
   Genes: peg_4032 or peg_5180

41. Lysophospholipase L1 (2-acylglycerophosphotidate, n-C12:0) (periplasm), EC 3.1.1.5
   1-dodecanoyl-sn-glycerol 3-phosphate + H2O <=> H+ + ddca + Glycerol-3-phosphate  (cytosol)
   Genes: peg_4032 or peg_5180

42. Lysophospholipase L1 (2-acylglycerophosphotidate, n-C16:0) (periplasm), EC 3.1.1.5
   H2O + 1-hexadecanoyl-sn-glycerol 3-phosphate <=> H+ + Glycerol-3-phosphate + Palmitate  (cytosol)
   Genes: peg_4032 or peg_5180

43. glycerol-3-phosphate dehydrogenase (menaquinone-8), EC 1.1.99.5
   Menaquinone 8 + Glycerol-3-phosphate => Glycerone-phosphate + Menaquinol 8  (cytosol)
   Genes: peg_4311

44. fumarate reductase, EC 1.3.99.1
   Fumarate + Menaquinol 8 <=> Succinate + Menaquinone 8  (cytosol)
   Genes: peg_3737 and peg_3738 and peg_3735 and peg_3736

45. fumarate reductase, EC 1.3.99.1
   Fumarate + 2-Demethylmenaquinol 8 <=> Succinate + 2-Demethylmenaquinone 8  (cytosol)
   Genes: peg_3737 and peg_3738 and peg_3735 and peg_3736

46. Glycolate oxidase
   2-Demethylmenaquinone 8 + Glycolate => Glyoxalate + 2-Demethylmenaquinol 8  (cytosol)
   Genes: peg_2144 and peg_2143 and peg_2142

47. NADH dehydrogenase (demethylmenaquinone-8 & 0 protons), EC 1.6.5.2, 1.6.5.3
   H+ + NADH + 2-Demethylmenaquinone 8 => NAD + 2-Demethylmenaquinol 8  (cytosol)
   Genes: peg_2254 or peg_2892 or peg_667

48. S-adenosylmethione:2-demethylmenaquinone methyltransferase
   S-Adenosyl-L-methionine + 2-Demethylmenaquinone 8 => S-Adenosyl-homocysteine + Menaquinone 8 + H+  (cytosol)
   Genes: peg_5029

49. S-adenosyl-L-methionine:cobalt-factor-II C20-methyltransferase, EC 2.1.1.151
   Cobalt-precorrin 2 + S-Adenosyl-L-methionine <=> S-Adenosyl-homocysteine + Cobalt-precorrin 3 + H+  (cytosol)
   Genes: peg_4851

50. Methyltransferase, EC 2.1.1.-
   S-Adenosyl-homocysteine + 5-Methyltetrahydropteroyltri-L-glutamate + H+ <=> Tetrahydropteroyltri-L-glutamate + S-Adenosyl-L-methionine  (cytosol)
   Genes: peg_4601 or peg_3066

51. Biotin synthase, EC 2.8.1.6
   S-Adenosyl-L-methionine + Dethiobiotin + S => L-Methionine + H+ + 5'-Deoxyadenosine + BIOT  (cytosol)
   Genes: peg_387

52. Protein synthesis (B. subtilis)
   0.7723 Glycine + 0.5051 L-Alanine + 0.2801 L-Asparagine + 0.2097 L-Tyrosine + 0.2145 L-Methionine + 0.3329 L-Phenylalanine + 0.2801 L-Aspartate + 0.4928 L-Glutamate + 0.4091 L-Serine + 0.3041 L-Proline + 0.6114 L-Lysine + 0.1028 L-Tryptophan + 0.3653 L-Arginine + 0.3526 L-Threonine + 0.5807 L-Valine + 0.1546 L-Histidine + 0.4928 L-Glutamine + 0.5107 L-Isoleucine + 0.1073 L-Cysteine + 0.6555 L-Leucine <=> Protein  (cytosol)
   Genes: peg_484 or peg_485 or peg_4632 or peg_486 or peg_487 or peg_641 or peg_480 or peg_481 or peg_482 or peg_483 or peg_3580 or peg_83 or peg_488 or peg_489 or peg_644 or peg_765 or peg_2 or peg_4508 or peg_4503 or peg_4504 or peg_4901 or peg_4902 or peg_3454 or peg_495 or peg_891 or peg_496 or peg_3456 or peg_497 or peg_498 or peg_491 or peg_1476 or peg_3451 or peg_492 or peg_3452 or peg_493 or peg_1155 or peg_3453 or peg_494 or peg_415 or peg_932 or peg_933 or peg_977 or peg_4185 or peg_931 or peg_4815 or peg_490 or peg_4899 or peg_5105 or peg_5107 or peg_4177 or peg_461 or peg_2070 or peg_504 or peg_1062 or peg_500 or peg_501 or peg_469 or peg_502 or peg_1138 or peg_3953 or peg_474 or peg_77 or peg_475 or peg_1059 or peg_4287 or peg_470 or peg_5298 or peg_1497 or peg_471 or peg_76 or peg_2068 or peg_5297 or peg_714 or peg_715 or peg_478 or peg_1093 or peg_479 or peg_2856 or peg_193 or peg_4679

53. aminopeptidase
   met-L-ala-L + H+ + H2O <=> L-Alanine + L-Methionine  (cytosol)
   Genes: peg_980 or peg_1137 or peg_1292 or peg_1538

54. aminopeptidase
   ala-L-glu-L + H2O <=> L-Alanine + L-Glutamate  (cytosol)
   Genes: peg_980 or peg_1137 or peg_1292 or peg_1538

55. 4-Hydroxy-L-glutamate:2-oxoglutarate aminotransferase, EC 2.6.1.23
   2-Oxoglutarate + 4-Hydroxy-L-glutamate <=> L-Glutamate + 4-Hydroxy-2-oxoglutarate  (cytosol)
   Genes: peg_4276 or peg_3254

56. (5-Glutamyl)-peptide:amino-acid 5-glutamyltransferase, EC 2.3.2.2
   L-3-Cyanoalanine + L-Glutamate + H+ => gamma-Glutamyl-3-aminopropiononitrile + H2O + CO2  (cytosol)
   Genes: peg_2372 or peg_4624

57. 10-Formyltetrahydrofolate:L-glutamate ligase (ADP-forming), EC 6.3.2.12, 6.3.2.17
   10-Formyltetrahydrofolate + L-Glutamate + ATP => H+ + Phosphate + ADP + 10-Formyl-THF-L-glutamate  (cytosol)
   Genes: peg_1520

58. Hydrogenobyrinate  <=> Hydrogenobyrinate a,c diamide
   2 L-Glutamine + H2O + 2 ATP + Hydrogenobyrinate <=> 2 L-Glutamate + Hydrogenobyrinate diamide + 2 ADP + PPi  (cytosol)
   Genes: peg_1263

59. aminopeptidase
   H2O + gly-glu-L <=> Glycine + L-Glutamate  (cytosol)
   Genes: peg_980 or peg_1137 or peg_1292 or peg_1538

60. aminopeptidase, EC 3.4.13.18
   H2O + L-alanylglycine <=> Glycine + L-Alanine  (cytosol)
   Genes: peg_980 or peg_1137 or peg_1292 or peg_1538

61. aminopeptidase
   gly-asn-L + H2O <=> Glycine + L-Asparagine  (cytosol)
   Genes: peg_980 or peg_1137 or peg_1292 or peg_1538

62. aminopeptidase, EC 3.4.13.18
   H2O + Gly-Gln <=> Glycine + L-Glutamine  (cytosol)
   Genes: peg_980 or peg_1137 or peg_1292 or peg_1538

63. Gly-Leu aminopeptidase, EC 3.4.11.2
   H2O + Gly-Leu <=> Glycine + L-Leucine  (cytosol)
   Genes: peg_980 or peg_1137 or peg_1292 or peg_1538

64. Gly-Phe aminopeptidase, EC 3.4.11.2
   Gly-Phe + H2O <=> Glycine + L-Phenylalanine  (cytosol)
   Genes: peg_980 or peg_1137 or peg_1292 or peg_1538

65. Gly-Try aminopeptidase, EC 3.4.11.2
   H2O + Gly-Tyr <=> Glycine + L-Tyrosine  (cytosol)
   Genes: peg_980 or peg_1137 or peg_1292 or peg_1538

66. Gly-Cys aminopeptidase, EC 3.4.11.2
   Gly-Cys + H2O <=> Glycine + L-Cysteine  (cytosol)
   Genes: peg_980 or peg_1137 or peg_1292 or peg_1538

67. aminopeptidase, EC 3.4.13.18
   gly-asp-L + H2O <=> Glycine + L-Aspartate  (cytosol)
   Genes: peg_980 or peg_1137 or peg_1292 or peg_1538

68. aminopeptidase, EC 3.4.13.18
   H2O + Gly-Met <=> Glycine + L-Methionine  (cytosol)
   Genes: peg_980 or peg_1137 or peg_1292 or peg_1538

69. aldehyde dehydrogenase (aminoacetaldehyde, NAD)
   H2O + Aminoacetaldehyde + NAD <=> Glycine + 2 H+ + NADH  (cytosol)
   Genes: peg_5138 or peg_3225 or peg_585 or peg_2247 or peg_3099 or peg_5295 or peg_2457 or peg_1856 or peg_4083

70. aminopeptidase, EC 3.4.13.18
   H2O + ala-L-asp-L <=> L-Alanine + L-Aspartate  (cytosol)
   Genes: peg_980 or peg_1137 or peg_1292 or peg_1538

71. aminopeptidase, EC 3.4.13.18
   Ala-His + H2O <=> L-Histidine + L-Alanine  (cytosol)
   Genes: peg_980 or peg_1137 or peg_1292 or peg_1538

72. aminopeptidase, EC 3.4.13.18
   Ala-Leu + H2O <=> L-Alanine + L-Leucine  (cytosol)
   Genes: peg_980 or peg_1137 or peg_1292 or peg_1538

73. aminopeptidase
   H2O + ala-L-Thr-L <=> L-Alanine + L-Threonine  (cytosol)
   Genes: peg_980 or peg_1137 or peg_1292 or peg_1538

74. aminopeptidase, EC 3.4.13.18
   Ala-Gln + H2O <=> L-Alanine + L-Glutamine  (cytosol)
   Genes: peg_980 or peg_1137 or peg_1292 or peg_1538

75. thiazole phosphate synthesis
   1-deoxy-D-xylulose5-phosphate + L-Tyrosine + ATP + L-Cysteine => L-Alanine + 4-Hydroxy-benzylalcohol + H2O + CO2 + AMP + PPi + 4-Methyl-5--2-phosphoethyl-thiazole  (cytosol)
   Genes: peg_1130 or peg_2065 or peg_5123 or peg_5122 or peg_879 or peg_5065

76. cysteine synthase (Thiosulfate), EC 2.5.1.47, 2.5.1.49
   O-Acetyl-L-serine + trdrd + H2S2O3 <=> Sulfite + trdox + L-Cysteine + Acetate  (cytosol)
   Genes: peg_4066 or peg_4272

77. L-phenylalanine,tetrahydrobiopterin:oxygen, EC 1.14.16.1
   O2 + L-Phenylalanine + Tetrahydrobiopterin => L-Tyrosine + 4a-Hydroxytetrahydrobiopterin  (cytosol)
   Genes: peg_3969

78. 4a-hydroxytetrahydrobiopterin hydro-lyase, EC 4.2.1.96
   4a-Hydroxytetrahydrobiopterin <=> H2O + Dihydrobiopterin  (cytosol)
   Genes: peg_3970

79. Glycolate oxidase
   Menaquinone 8 + Glycolate => Glyoxalate + Menaquinol 8  (cytosol)
   Genes: peg_2144 and peg_2143 and peg_2142

80. NADH dehydrogenase (menaquinone-8 & 0 protons), EC 1.6.5.3
   Menaquinone 8 + H+ + NADH => Menaquinol 8 + NAD  (cytosol)
   Genes: peg_2254 or peg_2892 or peg_667

81. Malate dehydrogenase (menaquinone 8 as acceptor), EC 1.1.99.16
   Menaquinone 8 + L-Malate => Oxaloacetate + Menaquinol 8  (cytosol)
   Genes: peg_4115 or peg_2829 or peg_786 or peg_1648

82. L-Lactate dehydrogenase (menaquinone), EC 1.1.2.3
   L-Lactate + Menaquinone 8 => Pyruvate + Menaquinol 8  (cytosol)
   Genes: peg_4707

83. D-Amino acid dehydrogenase, EC 1.4.99.1
   D-Alanine + H2O + FAD <=> Pyruvate + FADH2 + NH3  (cytosol)
   Genes: peg_3851 or peg_5287 or peg_2305

84. 2-Acetolactate pyruvate-lyase (carboxylating), EC 2.2.1.6
   ALCTT + TPP <=> Pyruvate + 2-Hydroxyethyl-ThPP  (cytosol)
   Genes: peg_4647 and peg_4648

85. L-Lactate dehydrogenase (ubiquinone), EC 1.1.2.3
   L-Lactate + Ubiquinone-8 <=> Pyruvate + Ubiquinol-8  (cytosol)
   Genes: peg_4707

86. (S)-2-Aceto-2-hydroxybutanoate pyruvate-lyase (carboxylating), EC 2.2.1.6
   2-Oxobutyrate + 2-Hydroxyethyl-ThPP <=> TPP + 2-Aceto-2-hydroxybutanoate  (cytosol)
   Genes: peg_4647 and peg_4648

87. dihydroorotic acid (menaquinone-8), EC 1.3.3.1
   Menaquinone 8 + S-Dihydroorotate => Orotate + Menaquinol 8  (cytosol)
   Genes: peg_1595 or peg_1756 or peg_1757

88. Lysophospholipase L1 (2-acylglycerophosphotidate, n-C14:1) (periplasm), EC 3.1.1.5
   H2O + 1-tetradec-7-enoyl-sn-glycerol 3-phosphate <=> H+ + tetradecenoate + Glycerol-3-phosphate  (cytosol)
   Genes: peg_4032 or peg_5180

89. glycerol-3-phosphate acyltransferase (C18:0), EC 2.3.1.15
   Glycerol-3-phosphate + Octadecanoyl-ACP => 1-octadecanoyl-sn-glycerol 3-phosphate + ACP  (cytosol)
   Genes: peg_1477 or peg_1118 or peg_417

90. 2-methylbutanoyl-CoA:[acyl-carrier-protein] transferase, EC 2.3.1.0
   2-Methylbutyryl-CoA + ACP <=> CoA + 2-methylbutyryl-ACP  (cytosol)
   Genes: peg_1478

91. 4-methyl-3-oxo-hexanoyl-ACP:malonyl-[acyl-carrier-protein] C-acyltransferase (decarboxylating), EC 2.3.1.0
   2-methylbutyryl-ACP + H+ + Malonyl-acyl-carrierprotein- => 4-methyl-3-oxo-hexanoyl-ACP + CO2 + ACP  (cytosol)
   Genes: peg_1481 and peg_3914

92. 3-methylbutanoyl-CoA:[acyl-carrier-protein] transferase, EC 2.3.1.0
   Isovaleryl-CoA + ACP <=> CoA + isovaleryl-ACP  (cytosol)
   Genes: peg_1478

93. 3-methylbutanoyl-ACP:malonyl-[acyl-carrier-protein] C-acyltransferase (decarboxylating), EC 2.3.1.0
   isovaleryl-ACP + H+ + Malonyl-acyl-carrierprotein- => 5-methyl-3-oxo-hexanoyl-ACP + CO2 + ACP  (cytosol)
   Genes: peg_1481 and peg_3914

94. 14-methyl-hexa-decanoyl-ACP:[acyl-carrier-protein] transferase, EC 2.3.1.0
   CoA + 14-methyl-hexa-decanoyl-ACP <=> fa12coa + ACP  (cytosol)
   Genes: peg_1478

95. anteisoheptadecanoyl-1-acylglycerol-3-phosphate O-acyltransferase, EC 2.3.1.51
   1-anteisoheptadecanoyl-sn-glycerol 3-phosphate + fa12coa => CoA + 1,2-dianteisoheptadecanoyl-sn-glycerol 3-phosphate  (cytosol)
   Genes: peg_74 or peg_1413 or peg_4437

96. anteisoheptadecanoyl-phosphatidate cytidylyltransferase, EC 2.7.7.41
   1,2-dianteisoheptadecanoyl-sn-glycerol 3-phosphate + CTP <=> CDP-1,2-dianteisoheptadecanoylglycerol + PPi  (cytosol)
   Genes: peg_1143

97. anteisoheptadecanoyl-CDPdiacylglycerol-serine O-phosphatidyltransferase, EC 2.7.8.8
   L-Serine + CDP-1,2-dianteisoheptadecanoylglycerol => CMP + H+ + Dianteisoheptadecanoylphosphatidylserine  (cytosol)
   Genes: peg_4645

98. anteisoheptadecanoyl-phosphatidylserine decarboxylase, EC 4.1.1.65
   2 H+ + Dianteisoheptadecanoylphosphatidylserine <=> CO2 + Dianteisoheptadecanoylphosphatidylethanolamine  (cytosol)
   Genes: peg_4929

99. anteisoheptadecanoyl-CDPdiacylglycerol:sn-glycerol-3-phosphate 3-phosphatidyltransferase, EC 2.7.8.5
   CDP-1,2-dianteisoheptadecanoylglycerol + Glycerol-3-phosphate <=> CMP + Dianteisoheptadecanoylphosphatidylglycerophosphate  (cytosol)
   Genes: peg_3645

100. anteisoheptadecanoyl-Phosphatidylglycerophosphate phosphohydrolase, EC 3.1.3.27
   H2O + Dianteisoheptadecanoylphosphatidylglycerophosphate => Dianteisoheptadecanoylphosphatidylglycerol + H+ + Phosphate  (cytosol)
   Genes: peg_561

101. anteisoheptadecanoyl-Diacylglycerol kinase, EC 2.7.1.107
   ATP + 1,2-Dianteisoheptadecanoyl-sn-glycerol <=> 1,2-dianteisoheptadecanoyl-sn-glycerol 3-phosphate + ADP  (cytosol)
   Genes: peg_1229

102. anteisoheptadecanoyl-glycerol-3-phosphate O-acyltransferase, EC 2.3.1.15
   Glycerol-3-phosphate + fa12coa => CoA + 1-anteisoheptadecanoyl-sn-glycerol 3-phosphate  (cytosol)
   Genes: peg_1477 or peg_1118 or peg_417

103. 13-methyl-tetra-decanoyl-ACP:[acyl-carrier-protein] transferase, EC 2.3.1.0
   CoA + 13-methyl-tetra-decanoyl-ACP <=> fa3coa + ACP  (cytosol)
   Genes: peg_1478

104. isopentadecanoyl-1-acylglycerol-3-phosphate O-acyltransferase, EC 2.3.1.51
   1-isopentadecanoyl-sn-glycerol 3-phosphate + fa3coa => CoA + 1,2-diisopentadecanoyl-sn-glycerol 3-phosphate  (cytosol)
   Genes: peg_74 or peg_1413 or peg_4437

105. isopentadecanoyl-phosphatidate cytidylyltransferase, EC 2.7.7.41
   CTP + 1,2-diisopentadecanoyl-sn-glycerol 3-phosphate <=> CDP-1,2-diisopentadecanoylglycerol + PPi  (cytosol)
   Genes: peg_1143

106. isopentadecanoyl-CDPdiacylglycerol-serine O-phosphatidyltransferase, EC 2.7.8.8
   L-Serine + CDP-1,2-diisopentadecanoylglycerol => CMP + H+ + Diisopentadecanoylphosphatidylserine  (cytosol)
   Genes: peg_4645

107. isopentadecanoyl-phosphatidylserine decarboxylase, EC 4.1.1.65
   2 H+ + Diisopentadecanoylphosphatidylserine <=> Diisopentadecanoylphosphatidylethanolamine + CO2  (cytosol)
   Genes: peg_4929

108. isopentadecanoyl-CDPdiacylglycerol:sn-glycerol-3-phosphate 3-phosphatidyltransferase, EC 2.7.8.5
   CDP-1,2-diisopentadecanoylglycerol + Glycerol-3-phosphate <=> CMP + Diisopentadecanoylphosphatidylglycerophosphate  (cytosol)
   Genes: peg_3645

109. isopentadecanoyl-Phosphatidylglycerophosphate phosphohydrolase, EC 3.1.3.27
   H2O + Diisopentadecanoylphosphatidylglycerophosphate => Diisopentadecanoylphosphatidylglycerol + H+ + Phosphate  (cytosol)
   Genes: peg_561

110. isopentadecanoyl-Diacylglycerol kinase, EC 2.7.1.107
   1,2-Diisopentadecanoyl-sn-glycerol + ATP <=> 1,2-diisopentadecanoyl-sn-glycerol 3-phosphate + ADP  (cytosol)
   Genes: peg_1229

111. isopentadecanoyl-glycerol-3-phosphate O-acyltransferase, EC 2.3.1.15
   fa3coa + Glycerol-3-phosphate => CoA + 1-isopentadecanoyl-sn-glycerol 3-phosphate  (cytosol)
   Genes: peg_1477 or peg_1118 or peg_417

112. 15-methyl-hexa-decanoyl-ACP:[acyl-carrier-protein] transferase, EC 2.3.1.0
   CoA + 15-methyl-hexa-decanoyl-ACP <=> ACP + fa11coa  (cytosol)
   Genes: peg_1478

113. isoheptadecanoyl-1-acylglycerol-3-phosphate O-acyltransferase, EC 2.3.1.51
   1-isoheptadecanoyl-sn-glycerol 3-phosphate + fa11coa => CoA + 1,2-diisoheptadecanoyl-sn-glycerol 3-phosphate  (cytosol)
   Genes: peg_74 or peg_1413 or peg_4437

114. isoheptadecanoyl-phosphatidate cytidylyltransferase, EC 2.7.7.41
   1,2-diisoheptadecanoyl-sn-glycerol 3-phosphate + CTP <=> CDP-1,2-diisoheptadecanoylglycerol + PPi  (cytosol)
   Genes: peg_1143

115. isoheptadecanoyl-CDPdiacylglycerol-serine O-phosphatidyltransferase, EC 2.7.8.8
   L-Serine + CDP-1,2-diisoheptadecanoylglycerol => CMP + Diisoheptadecanoylphosphatidylserine + H+  (cytosol)
   Genes: peg_4645

116. isoheptadecanoyl-phosphatidylserine decarboxylase, EC 4.1.1.65
   Diisoheptadecanoylphosphatidylserine + 2 H+ <=> Diisoheptadecanoylphosphatidylethanolamine + CO2  (cytosol)
   Genes: peg_4929

117. isoheptadecanoyl-CDPdiacylglycerol:sn-glycerol-3-phosphate 3-phosphatidyltransferase, EC 2.7.8.5
   CDP-1,2-diisoheptadecanoylglycerol + Glycerol-3-phosphate <=> CMP + Diisoheptadecanoylphosphatidylglycerophosphate  (cytosol)
   Genes: peg_3645

118. isoheptadecanoyl-Phosphatidylglycerophosphate phosphohydrolase, EC 3.1.3.27
   H2O + Diisoheptadecanoylphosphatidylglycerophosphate => Diisoheptadecanoylphosphatidylglycerol + H+ + Phosphate  (cytosol)
   Genes: peg_561

119. isoheptadecanoyl-Diacylglycerol kinase, EC 2.7.1.107
   1,2-Diisoheptadecanoyl-sn-glycerol + ATP <=> 1,2-diisoheptadecanoyl-sn-glycerol 3-phosphate + ADP  (cytosol)
   Genes: peg_1229

120. isoheptadecanoyl-glycerol-3-phosphate O-acyltransferase, EC 2.3.1.15
   Glycerol-3-phosphate + fa11coa => CoA + 1-isoheptadecanoyl-sn-glycerol 3-phosphate  (cytosol)
   Genes: peg_1477 or peg_1118 or peg_417

121. 12-methyl-tridecanoyl-ACP:[acyl-carrier-protein] transferase, EC 2.3.1.0
   CoA + 12-methyl-tridecanoyl-ACP <=> fa1coa + ACP  (cytosol)
   Genes: peg_1478

122. isotetradecanoyl-1-acylglycerol-3-phosphate O-acyltransferase, EC 2.3.1.51
   fa1coa + 1-isotetradecanoyl-sn-glycerol 3-phosphate => CoA + 1,2-diisotetradecanoyl-sn-glycerol 3-phosphate  (cytosol)
   Genes: peg_74 or peg_1413 or peg_4437

123. isotetradecanoyl-phosphatidate cytidylyltransferase, EC 2.7.7.41
   CTP + 1,2-diisotetradecanoyl-sn-glycerol 3-phosphate <=> CDP-1,2-diisotetradecanoylglycerol + PPi  (cytosol)
   Genes: peg_1143

124. isotetradecanoyl-CDPdiacylglycerol-serine O-phosphatidyltransferase, EC 2.7.8.8
   CDP-1,2-diisotetradecanoylglycerol + L-Serine => CMP + H+ + Diisotetradecanoylphosphatidylserine  (cytosol)
   Genes: peg_4645

125. isotetradecanoyl-phosphatidylserine decarboxylase, EC 4.1.1.65
   2 H+ + Diisotetradecanoylphosphatidylserine <=> CO2 + Diisotetradecanoylphosphatidylethanolamine  (cytosol)
   Genes: peg_4929

126. isotetradecanoyl-CDPdiacylglycerol:sn-glycerol-3-phosphate 3-phosphatidyltransferase, EC 2.7.8.5
   CDP-1,2-diisotetradecanoylglycerol + Glycerol-3-phosphate <=> CMP + Diisotetradecanoylphosphatidylglycerophosphate  (cytosol)
   Genes: peg_3645

127. isotetradecanoyl-Phosphatidylglycerophosphate phosphohydrolase, EC 3.1.3.27
   Diisotetradecanoylphosphatidylglycerophosphate + H2O => H+ + Phosphate + Diisotetradecanoylphosphatidylglycerol  (cytosol)
   Genes: peg_561

128. isotetradecanoyl-Diacylglycerol kinase, EC 2.7.1.107
   ATP + 1,2-Diisotetradecanoyl-sn-glycerol <=> ADP + 1,2-diisotetradecanoyl-sn-glycerol 3-phosphate  (cytosol)
   Genes: peg_1229

129. isotetradecanoyl-glycerol-3-phosphate O-acyltransferase, EC 2.3.1.15
   fa1coa + Glycerol-3-phosphate => CoA + 1-isotetradecanoyl-sn-glycerol 3-phosphate  (cytosol)
   Genes: peg_1477 or peg_1118 or peg_417

130. 12-methyl-tetra-decanoyl-ACP:[acyl-carrier-protein] transferase, EC 2.3.1.0
   CoA + 12-methyl-tetra-decanoyl-ACP <=> fa4coa + ACP  (cytosol)
   Genes: peg_1478

131. anteisopentadecanoyl-1-acylglycerol-3-phosphate O-acyltransferase, EC 2.3.1.51
   1-anteisopentadecanoyl-sn-glycerol 3-phosphate + fa4coa => CoA + 1,2-dianteisopentadecanoyl-sn-glycerol 3-phosphate  (cytosol)
   Genes: peg_74 or peg_1413 or peg_4437

132. anteisopentadecanoyl-phosphatidate cytidylyltransferase, EC 2.7.7.41
   1,2-dianteisopentadecanoyl-sn-glycerol 3-phosphate + CTP <=> CDP-1,2-dianteisopentadecanoylglycerol + PPi  (cytosol)
   Genes: peg_1143

133. anteisopentadecanoyl-CDPdiacylglycerol-serine O-phosphatidyltransferase, EC 2.7.8.8
   CDP-1,2-dianteisopentadecanoylglycerol + L-Serine => CMP + H+ + Dianteisopentadecanoylphosphatidylserine  (cytosol)
   Genes: peg_4645

134. anteisopentadecanoyl-phosphatidylserine decarboxylase, EC 4.1.1.65
   2 H+ + Dianteisopentadecanoylphosphatidylserine <=> Dianteisopentadecanoylphosphatidylethanolamine + CO2  (cytosol)
   Genes: peg_4929